Biosynthesis of cofactors - Escherichia coli NA114 (UPEC) (part 2 of 2)
KEGG pathway ena01240
Organism: Escherichia coli NA114 (UPEC) (Prokaryotes > Bacteria > Enterobacteria > Escherichia)
Projected from a reference pathway through KEGG orthologs, so not all of it need apply to this organism.

[Molybdenum cofactor biosynthesis, GTP => molybdenum cofactor (module M00880, complete in this genome)]
Step 2: (8S)-3',8-Cyclo-7,8-dihydroguanosine 5'-triphosphate => Precursor Z. (8S)-3',8-Cyclo-7,8-dihydroguanosine 5'-triphosphate + H2O <=> Precursor Z + Diphosphate (R11372, EC 4.6.1.17). Catalysed by cyclic pyranopterin monophosphate synthase: moaC (ECNA114_0715).
Step 3: Precursor Z => Molybdopterin. Precursor Z + 2 Thiocarboxy-[sulfur-carrier protein] <=> Molybdopterin + 2 Sulfur-carrier protein (R09395, EC 2.8.1.12). Catalysed by molybdopterin synthase catalytic subunit: moaE (ECNA114_0717).
Step 4: Molybdopterin => Adenylated molybdopterin. ATP + Molybdopterin <=> Diphosphate + Adenylated molybdopterin (R09726, EC 2.7.7.75). Catalysed by molybdopterin adenylyltransferase: moaB (ECNA114_0714); molybdopterin adenylyltransferase: mogA (ECNA114_4653).
Step 5: Adenylated molybdopterin => Molybdoenzyme molybdenum cofactor. Adenylated molybdopterin + Molybdate <=> Molybdoenzyme molybdenum cofactor + AMP + H2O (R09735, EC 2.10.1.1). Catalysed by molybdopterin molybdotransferase: moeA (ECNA114_0769).

[Adenine ribonucleotide biosynthesis, IMP => ADP,ATP (module M00049, complete in this genome)]
Step 1: IMP => N6-(1,2-Dicarboxyethyl)-AMP. GTP + IMP + L-Aspartate <=> GDP + Orthophosphate + N6-(1,2-Dicarboxyethyl)-AMP (R01135, EC 6.3.4.4). Catalysed by adenylosuccinate synthase: ECNA114_4393.
Step 2: N6-(1,2-Dicarboxyethyl)-AMP => AMP. N6-(1,2-Dicarboxyethyl)-AMP <=> Fumarate + AMP (R01083, EC 4.3.2.2). Catalysed by adenylosuccinate lyase: purB (ECNA114_1189).
Step 3: AMP => ADP. ATP + AMP <=> 2 ADP (R00127, EC 2.7.4.3). Catalysed by adenylate kinase: ECNA114_0453.
Step 4: ADP => ATP. ATP + NDP <=> ADP + Nucleoside triphosphate (R00331, EC 2.7.4.6). Catalysed by nucleoside-diphosphate kinase: ndk.

[Lipoic acid biosynthesis, plants and bacteria, octanoyl-ACP => dihydrolipoyl-E2/H (module M00881, complete in this genome)]
Step 1: Octanoyl-[acp] => [Lipoyl-carrier protein E2]-N6-octanoyl-L-lysine. Octanoyl-[acp] + Lipoyl-carrier protein E2 <=> [Lipoyl-carrier protein E2]-N6-octanoyl-L-lysine + Acyl-carrier protein (R12427, EC 2.3.1.181). Catalysed by lipoyl(octanoyl) transferase: lipB (ECNA114_0569).
Step 2: [Lipoyl-carrier protein E2]-N6-octanoyl-L-lysine => Enzyme N6-(dihydrolipoyl)lysine. [Lipoyl-carrier protein E2]-N6-octanoyl-L-lysine + [Fe-S] cluster scaffold protein carrying a [4Fe-4S]2+ cluster + 2 S-Adenosyl-L-methionine + 2 Reduced [2Fe-2S] ferredoxin + 8 H+ <=> Enzyme N6-(dihydrolipoyl)lysine + [Fe-S] cluster scaffold protein + 2 Hydrogen sulfide + 4 Fe2+ + 2 L-Methionine + 2 5'-Deoxyadenosine + 2 Oxidized [2Fe-2S] ferredoxin (R12423, EC 2.8.1.8). Catalysed by lipoyl synthase: ECNA114_0567.
Step 3: From the substrate of step 1: Octanoyl-[acp] => [Glycine cleavage system H]-N6-octanoyl-L-lysine. Octanoyl-[acp] + Glycine cleavage system H <=> [Glycine cleavage system H]-N6-octanoyl-L-lysine + Acyl-carrier protein (R12428, EC 2.3.1.181). Catalysed by lipoyl(octanoyl) transferase: lipB.
Step 4: [Glycine cleavage system H]-N6-octanoyl-L-lysine => Dihydrolipoylprotein. [Glycine cleavage system H]-N6-octanoyl-L-lysine + [Fe-S] cluster scaffold protein carrying a [4Fe-4S]2+ cluster + 2 S-Adenosyl-L-methionine + 2 Reduced [2Fe-2S] ferredoxin + 8 H+ <=> Dihydrolipoylprotein + [Fe-S] cluster scaffold protein + 2 Hydrogen sulfide + 4 Fe2+ + 2 L-Methionine + 2 5'-Deoxyadenosine + 2 Oxidized [2Fe-2S] ferredoxin (R12424, EC 2.8.1.8). Catalysed by lipoyl synthase: ECNA114_0567.

[Glutathione biosynthesis, glutamate => glutathione (module M00118, complete in this genome)]
Step 1: L-Glutamate => gamma-L-Glutamyl-L-cysteine. ATP + L-Glutamate + L-Cysteine <=> ADP + Orthophosphate + gamma-L-Glutamyl-L-cysteine (R00894, EC 6.3.2.2). Catalysed by glutamate---cysteine ligase: gshA (ECNA114_2723).
Step 2: gamma-L-Glutamyl-L-cysteine => Glutathione. ATP + gamma-L-Glutamyl-L-cysteine + Glycine <=> ADP + Orthophosphate + Glutathione (R00497, EC 6.3.2.3). Catalysed by glutathione synthase: gshB (ECNA114_2995).

[Tetrahydrofolate biosynthesis, GTP => THF (module M00126, partly present)]
Step 1: GTP => Formamidopyrimidine nucleoside triphosphate. Reaction R00428. No gene is listed for this step.
Step 2: Formamidopyrimidine nucleoside triphosphate => 2,5-Diaminopyrimidine nucleoside triphosphate. Reaction R05046. No gene is listed for this step.
Step 3: 2,5-Diaminopyrimidine nucleoside triphosphate => 2,5-Diamino-6-(5'-triphosphoryl-3',4'-trihydroxy-2'-oxopentyl)-amino-4-oxopyrimidine. Reaction R05048. No gene is listed for this step.
Step 4: 2,5-Diamino-6-(5'-triphosphoryl-3',4'-trihydroxy-2'-oxopentyl)-amino-4-oxopyrimidine => 7,8-Dihydroneopterin 3'-triphosphate. Reaction R04639. No gene is listed for this step.
Step 5: 7,8-Dihydroneopterin 3'-triphosphate => Dihydroneopterin phosphate. 7,8-Dihydroneopterin 3'-triphosphate + H2O <=> Dihydroneopterin phosphate + Diphosphate (R04638, EC 3.6.1.67). Catalysed by dihydroneopterin triphosphate diphosphatase: ntpA (ECNA114_1929).
Step 6: Dihydroneopterin phosphate => 7,8-Dihydroneopterin. Reaction R04621. No gene is listed for this step.
Alternative to steps 5-6: 7,8-Dihydroneopterin 3'-triphosphate => 7,8-Dihydroneopterin. 7,8-Dihydroneopterin 3'-triphosphate + 3 H2O <=> 7,8-Dihydroneopterin + 3 Orthophosphate (R04620, EC 3.1.3.1). Catalysed by alkaline phosphatase: phoA (ECNA114_0359).
Step 7: 7,8-Dihydroneopterin => 6-(Hydroxymethyl)-7,8-dihydropterin. 7,8-Dihydroneopterin <=> Glycolaldehyde + 6-(Hydroxymethyl)-7,8-dihydropterin (R03504, EC 4.1.2.25). Catalysed by 7,8-dihydroneopterin aldolase/epimerase/oxygenase: ygiG (ECNA114_3151).
Step 8: 6-(Hydroxymethyl)-7,8-dihydropterin => 6-Hydroxymethyl-7,8-dihydropterin diphosphate. ATP + 6-(Hydroxymethyl)-7,8-dihydropterin <=> AMP + 6-Hydroxymethyl-7,8-dihydropterin diphosphate (R03503, EC 2.7.6.3). Catalysed by 2-amino-4-hydroxy-6-hydroxymethyldihydropteridine diphosphokinase: folK (ECNA114_0131).
Step 9: From the product of step 7: 6-(Hydroxymethyl)-7,8-dihydropterin => Dihydropteroate. 6-(Hydroxymethyl)-7,8-dihydropterin + 4-Aminobenzoate <=> Dihydropteroate + H2O (R03066, EC 2.5.1.15). Catalysed by dihydropteroate synthase: folP (ECNA114_3256).
Step 10: From the product of step 8: 6-Hydroxymethyl-7,8-dihydropterin diphosphate => Dihydropteroate. 6-Hydroxymethyl-7,8-dihydropterin diphosphate + 4-Aminobenzoate <=> Diphosphate + Dihydropteroate (R03067, EC 2.5.1.15). Catalysed by dihydropteroate synthase: folP.
Step 11: Dihydropteroate => Dihydrofolate. ATP + Dihydropteroate + L-Glutamate <=> ADP + Orthophosphate + Dihydrofolate (R02237, EC 6.3.2.12, 6.3.2.17). Catalysed by dihydrofolate synthase / folylpolyglutamate synthase: folC (ECNA114_2405).
Step 12: Dihydrofolate <=> Tetrahydrofolate. Tetrahydrofolate + NAD+ <=> Dihydrofolate + NADH + H+ (R00936, EC 1.5.1.3). Catalysed by dihydrofolate reductase: folA (ECNA114_0036). Alternatively: Tetrahydrofolate + NADP+ <=> Dihydrofolate + NADPH + H+ (R00939, EC 1.5.1.3). Catalysed by dihydrofolate reductase: folA.

[Thiamine biosynthesis, prokaryotes, AIR (+ DXP/tyrosine) => TMP/TPP (module M00127, partly present)]
Step 1: Sulfur-carrier protein => Adenylyl-[sulfur-carrier protein]. Reaction R07459. No gene is listed for this step.
Step 2: Adenylyl-[sulfur-carrier protein] => Thiocarboxy-[sulfur-carrier protein]. [Enzyme]-S-sulfanylcysteine + Adenylyl-[sulfur-carrier protein] + Reduced acceptor <=> AMP + Thiocarboxy-[sulfur-carrier protein] + [Enzyme]-cysteine + Acceptor (R07461, EC 2.8.1.4). Catalysed by tRNA uracil 4-sulfurtransferase: yajK (ECNA114_0400).
Step 3: New starting compound: L-Tyrosine => Iminoglycine. L-Tyrosine + S-Adenosyl-L-methionine + Reduced acceptor <=> Iminoglycine + 4-Cresol + 5'-Deoxyadenosine + L-Methionine + Acceptor (R10246, EC 4.1.99.19). Catalysed by 2-iminoacetate synthase: thiH (ECNA114_3432).
Step 4: 1-Deoxy-D-xylulose 5-phosphate + Iminoglycine + Thiocarboxy-[sulfur-carrier protein] => 2-[(2R,5Z)-2-Carboxy-4-methylthiazol-5(2H)-ylidene]ethyl phosphate. 1-Deoxy-D-xylulose 5-phosphate + Iminoglycine + Thiocarboxy-[sulfur-carrier protein] <=> 2-[(2R,5Z)-2-Carboxy-4-methylthiazol-5(2H)-ylidene]ethyl phosphate + Sulfur-carrier protein + 2 H2O (R10247, EC 2.8.1.10). Catalysed by thiazole synthase: thiG (ECNA114_3431).
Step 5: 2-[(2R,5Z)-2-Carboxy-4-methylthiazol-5(2H)-ylidene]ethyl phosphate => 2-(2-Carboxy-4-methylthiazol-5-yl)ethyl phosphate. Reaction R09977. No gene is listed for this step.
Step 6: New starting compound: Aminoimidazole ribotide => 4-Amino-2-methyl-5-(phosphooxymethyl)pyrimidine. Aminoimidazole ribotide + S-Adenosyl-L-methionine <=> 4-Amino-2-methyl-5-(phosphooxymethyl)pyrimidine + 5'-Deoxyadenosine + L-Methionine + Formate + CO (R03472, EC 4.1.99.17). Catalysed by phosphomethylpyrimidine synthase: thiC (ECNA114_3429).
Step 7: 4-Amino-2-methyl-5-(phosphooxymethyl)pyrimidine => 4-Amino-5-hydroxymethyl-2-methylpyrimidine diphosphate. ATP + 4-Amino-2-methyl-5-(phosphooxymethyl)pyrimidine <=> ADP + 4-Amino-5-hydroxymethyl-2-methylpyrimidine diphosphate (R04509, EC 2.7.4.7). Catalysed by hydroxymethylpyrimidine/phosphomethylpyrimidine kinase: thiD (ECNA114_2194).
Step 8: 4-Amino-5-hydroxymethyl-2-methylpyrimidine diphosphate + 2-(2-Carboxy-4-methylthiazol-5-yl)ethyl phosphate => Thiamin monophosphate. 4-Amino-5-hydroxymethyl-2-methylpyrimidine diphosphate + 2-(2-Carboxy-4-methylthiazol-5-yl)ethyl phosphate <=> Thiamin monophosphate + Diphosphate + CO2 (R10712, EC 2.5.1.3). Catalysed by thiamine-phosphate pyrophosphorylase: thiE (ECNA114_3430).
Step 9: Thiamin monophosphate => Thiamin diphosphate. ATP + Thiamin monophosphate <=> ADP + Thiamin diphosphate (R00617, EC 2.7.4.16). Catalysed by thiamine-monophosphate kinase: thiL (ECNA114_0394).

[Cobalamin biosynthesis, cobyrinate a,c-diamide => cobalamin (module M00122, partly present)]
Step 1: Cob(II)yrinate a,c diamide => Adenosyl cobyrinate a,c diamide. 2 ATP + 2 Cob(II)yrinate a,c diamide + [Reduced NADPH---hemoprotein reductase] <=> 2 Triphosphate + 2 Adenosyl cobyrinate a,c diamide + [Oxidized NADPH---hemoprotein reductase] (R12184, EC 2.5.1.17). Catalysed by cob(I)alamin adenosyltransferase: btuR (ECNA114_1459).
Step 2: Adenosyl cobyrinate a,c diamide => Adenosyl cobyrinate hexaamide. Reaction R05225. No gene is listed for this step.
Step 3: Adenosyl cobyrinate hexaamide => Adenosyl cobinamide. Reaction R07302. No gene is listed for this step.
Step 4: Adenosyl cobinamide => Adenosyl cobinamide phosphate. Adenosyl cobinamide + ATP <=> Adenosyl cobinamide phosphate + ADP (R05221, EC 2.7.1.156). Catalysed by adenosylcobinamide kinase / adenosylcobinamide-phosphate guanylyltransferase: ECNA114_2064. Alternatively: Adenosyl cobinamide + GTP <=> Adenosyl cobinamide phosphate + GDP (R06558, EC 2.7.1.156). Catalysed by adenosylcobinamide kinase / adenosylcobinamide-phosphate guanylyltransferase: ECNA114_2064.
Step 5: Adenosyl cobinamide phosphate => Adenosine-GDP-cobinamide. Adenosyl cobinamide phosphate + GTP <=> Adenosine-GDP-cobinamide + Diphosphate (R05222, EC 2.7.7.62). Catalysed by adenosylcobinamide kinase / adenosylcobinamide-phosphate guanylyltransferase: ECNA114_2064.
Step 6: New starting compound: Dimethylbenzimidazole => N1-(5-Phospho-alpha-D-ribosyl)-5,6-dimethylbenzimidazole. Nicotinate D-ribonucleotide + Dimethylbenzimidazole <=> Nicotinate + N1-(5-Phospho-alpha-D-ribosyl)-5,6-dimethylbenzimidazole + H+ (R04148, EC 2.4.2.21). Catalysed by nicotinate-nucleotide--dimethylbenzimidazole phosphoribosyltransferase: cobT (ECNA114_2062).
Step 7: N1-(5-Phospho-alpha-D-ribosyl)-5,6-dimethylbenzimidazole => alpha-Ribazole. N1-(5-Phospho-alpha-D-ribosyl)-5,6-dimethylbenzimidazole + H2O <=> alpha-Ribazole + Orthophosphate (R04594, EC 3.1.3.73). Catalysed by alpha-ribazole phosphatase: phpB (ECNA114_0578).
Step 8: Adenosine-GDP-cobinamide + alpha-Ribazole => Cobamide coenzyme. Cobamide coenzyme + GMP <=> Adenosine-GDP-cobinamide + alpha-Ribazole (R05223, EC 2.7.8.26). Catalysed by adenosylcobinamide-GDP ribazoletransferase: cobS (ECNA114_2063).

[De novo pyrimidine biosynthesis, glutamine (+ PRPP) => UMP (module M00051, partly present)]
Step 1: L-Glutamine => Carbamoyl phosphate. 2 ATP + L-Glutamine + HCO3- + H2O <=> 2 ADP + Orthophosphate + L-Glutamate + Carbamoyl phosphate (R00575, EC 6.3.5.5). Catalysed by carbamoyl-phosphate synthase large subunit: carB (ECNA114_0019); carbamoyl-phosphate synthase small subunit: carA (ECNA114_0018).
Step 2: Carbamoyl phosphate => N-Carbamoyl-L-aspartate. Carbamoyl phosphate + L-Aspartate <=> Orthophosphate + N-Carbamoyl-L-aspartate (R01397, EC 2.1.3.2). Catalysed by aspartate carbamoyltransferase catalytic subunit: pyrB (ECNA114_4468); aspartate carbamoyltransferase regulatory subunit: pyrI (ECNA114_4467).
Step 3: N-Carbamoyl-L-aspartate => (S)-Dihydroorotate. (S)-Dihydroorotate + H2O <=> N-Carbamoyl-L-aspartate (R01993, EC 3.5.2.3). Catalysed by dihydroorotase: pyrC (ECNA114_1120).
Step 4: (S)-Dihydroorotate => Orotate. (S)-Dihydroorotate + Quinone <=> Orotate + Hydroquinone (R01868, EC 1.3.5.2). Catalysed by dihydroorotate dehydrogenase: pyrD (ECNA114_1024).
Step 5: Orotate + 5-Phospho-alpha-D-ribose 1-diphosphate => Orotidine 5'-phosphate. Orotidine 5'-phosphate + Diphosphate <=> Orotate + 5-Phospho-alpha-D-ribose 1-diphosphate (R01870, EC 2.4.2.10). Catalysed by orotate phosphoribosyltransferase: pyrE (ECNA114_3787).
Step 6: Orotidine 5'-phosphate => UMP. Reaction R00965. No gene is listed for this step.

[C1-unit interconversion, prokaryotes (module M00140, partly present)]
Step 1: Tetrahydrofolate => 5,10-Methylenetetrahydrofolate. 5,10-Methylenetetrahydrofolate + Glycine + H2O <=> Tetrahydrofolate + L-Serine (R00945, EC 2.1.2.1). Catalysed by glycine hydroxymethyltransferase: glyA (ECNA114_2624).
Step 2: 5,10-Methylenetetrahydrofolate <=> 5,10-Methenyltetrahydrofolate. 5,10-Methylenetetrahydrofolate + NADP+ <=> 5,10-Methenyltetrahydrofolate + NADPH (R01220, EC 1.5.1.5). Catalysed by methylenetetrahydrofolate dehydrogenase (NADP+) / methenyltetrahydrofolate cyclohydrolase: folD (ECNA114_1437).
Step 3: 5,10-Methenyltetrahydrofolate <=> 10-Formyltetrahydrofolate. 5,10-Methenyltetrahydrofolate + H2O <=> 10-Formyltetrahydrofolate + H+ (R01655, EC 3.5.4.9). Catalysed by methylenetetrahydrofolate dehydrogenase (NADP+) / methenyltetrahydrofolate cyclohydrolase: folD.
Step 4: 10-Formyltetrahydrofolate => Tetrahydrofolate. Reaction R00943. No gene is listed for this step.

[Further reactions]
Coproporphyrin III => Fe-coproporphyrin III. Fe-coproporphyrin III + 2 H+ <=> Coproporphyrin III + Fe2+ (R11329, EC 4.99.1.9). Catalysed by protoporphyrin/coproporphyrin ferrochelatase: hemH.
D-Fructose 6-phosphate => D-Mannose 6-phosphate. D-Mannose 6-phosphate <=> D-Fructose 6-phosphate (R00772, EC 5.3.1.8). Catalysed by mannose-6-phosphate isomerase: manA (ECNA114_1660).
D-Glucose 1-phosphate => UDP-glucose. UTP + D-Glucose 1-phosphate <=> Diphosphate + UDP-glucose (R00289, EC 2.7.7.9). Catalysed by UTP--glucose-1-phosphate uridylyltransferase: galU (ECNA114_1406), galU1 (ECNA114_2140).
UDP-glucose => UDP-glucuronate. UDP-glucose + H2O + 2 NAD+ <=> UDP-glucuronate + 2 NADH + 2 H+ (R00286, EC 1.1.1.22). Catalysed by UDPglucose 6-dehydrogenase: ECNA114_0878.
beta-D-Glucuronoside => D-Glucuronate. H2O + beta-D-Glucuronoside <=> D-Glucuronate + Alcohol (R01478, EC 3.2.1.31). Catalysed by beta-glucuronidase: ECNA114_1664.
D-4'-Phosphopantothenate => (R)-4'-Phosphopantothenoyl-L-cysteine. CTP + D-4'-Phosphopantothenate + L-Cysteine <=> CMP + Diphosphate + (R)-4'-Phosphopantothenoyl-L-cysteine (R04231, EC 6.3.2.5). Catalysed by phosphopantothenoylcysteine decarboxylase / phosphopantothenate---cysteine ligase: coaBC (ECNA114_3784).
(R)-4'-Phosphopantothenoyl-L-cysteine => Pantetheine 4'-phosphate. (R)-4'-Phosphopantothenoyl-L-cysteine <=> Pantetheine 4'-phosphate + CO2 (R03269, EC 4.1.1.36). Catalysed by phosphopantothenoylcysteine decarboxylase / phosphopantothenate---cysteine ligase: coaBC.
Pantetheine 4'-phosphate => Dephospho-CoA. ATP + Pantetheine 4'-phosphate <=> Diphosphate + Dephospho-CoA (R03035, EC 2.7.7.3). Catalysed by pantetheine-phosphate adenylyltransferase: coaD (ECNA114_3779).
Thiamin monophosphate => Thiamine. Thiamin monophosphate + H2O <=> Thiamine + Orthophosphate (R02135, EC 3.1.3.1). Catalysed by alkaline phosphatase: phoA.
Dephospho-CoA => CoA. ATP + Dephospho-CoA <=> ADP + CoA (R00130, EC 2.7.1.24). Catalysed by dephospho-CoA kinase: coaE (ECNA114_0095).
8-Amino-7-(carboxyamino)nonanoate => Dethiobiotin. 8-Amino-7-(carboxyamino)nonanoate + ATP <=> Dethiobiotin + ADP + Orthophosphate (R12934, EC 6.3.3.3). Catalysed by dethiobiotin synthetase: bioD, ynfK.
Chorismate => 4-Amino-4-deoxychorismate. Chorismate + L-Glutamine <=> 4-Amino-4-deoxychorismate + L-Glutamate (R01716, EC 2.6.1.85). Catalysed by para-aminobenzoate synthetase component II: pabA (ECNA114_3463); para-aminobenzoate synthetase component I: pabB (ECNA114_1857).
4-Amino-4-deoxychorismate => 4-Aminobenzoate. 4-Amino-4-deoxychorismate <=> 4-Aminobenzoate + Pyruvate (R05553, EC 4.1.3.38). Catalysed by 4-amino-4-deoxychorismate lyase: pabC (ECNA114_1153).
Phylloquinone => Phylloquinol. Phylloquinone + NADH + H+ <=> Phylloquinol + NAD+ (R03816, EC 1.6.5.2). Catalysed by NAD(P)H dehydrogenase (quinone): wrbA (ECNA114_1075), ECNA114_2778; NAD(P)H dehydrogenase (quinone): ytfG (ECNA114_4434).
Heme => Heme O. Heme + H2O + trans,trans-Farnesyl diphosphate <=> Heme O + Diphosphate (R07411, EC 2.5.1.141). Catalysed by heme o synthase: cyoE (ECNA114_0405).
7,8-Dihydroneopterin 3'-triphosphate => 6-Pyruvoyltetrahydropterin. 7,8-Dihydroneopterin 3'-triphosphate <=> 6-Pyruvoyltetrahydropterin + Triphosphate (R04286, EC 4.2.3.12). Catalysed by 6-pyruvoyltetrahydropterin/6-carboxytetrahydropterin synthase: ygcM (ECNA114_2797).
4-Methyl-5-(2-phosphooxyethyl)thiazole + 4-Amino-5-hydroxymethyl-2-methylpyrimidine diphosphate => Thiamin monophosphate. 4-Amino-5-hydroxymethyl-2-methylpyrimidine diphosphate + 4-Methyl-5-(2-phosphooxyethyl)thiazole <=> Diphosphate + Thiamin monophosphate (R03223, EC 2.5.1.3). Catalysed by thiamine-phosphate pyrophosphorylase: thiE.
Menaquinone => Menaquinol. Menaquinone + H+ + NADH <=> Menaquinol + NAD+ (R02964, EC 1.6.5.2). Catalysed by NAD(P)H dehydrogenase (quinone): wrbA, ECNA114_2778; NAD(P)H dehydrogenase (quinone): ytfG.
NAD+ => NADP+. ATP + NAD+ <=> ADP + NADP+ (R00104, EC 2.7.1.23). Catalysed by NAD+ kinase: ECNA114_2683.
Dihydrofolate <=> Folate. Dihydrofolate + NAD+ <=> Folate + NADH + H+ (R02235, EC 1.5.1.3). Catalysed by dihydrofolate reductase: folA.
Folate => Tetrahydrofolate. Tetrahydrofolate + 2 NAD+ <=> Folate + 2 NADH + 2 H+ (R00937, EC 1.5.1.3). Catalysed by dihydrofolate reductase: folA.
Tetrahydrofolate <=> THF-L-glutamate. ATP + Tetrahydrofolate + L-Glutamate <=> ADP + Orthophosphate + THF-L-glutamate (R00942, EC 6.3.2.17). Catalysed by dihydrofolate synthase / folylpolyglutamate synthase: folC.
Folate => Tetrahydrofolate. Tetrahydrofolate + 2 NADP+ <=> Folate + 2 NADPH + 2 H+ (R00940, EC 1.5.1.3). Catalysed by dihydrofolate reductase: folA.
Dihydrofolate <=> Folate. Dihydrofolate + NADP+ <=> Folate + NADPH + H+ (R02236, EC 1.5.1.3). Catalysed by dihydrofolate reductase: folA.
4-Amino-5-hydroxymethyl-2-methylpyrimidine => 4-Amino-2-methyl-5-(phosphooxymethyl)pyrimidine. ATP + 4-Amino-5-hydroxymethyl-2-methylpyrimidine <=> ADP + 4-Amino-2-methyl-5-(phosphooxymethyl)pyrimidine (R03471, EC 2.7.1.49). Catalysed by hydroxymethylpyrimidine/phosphomethylpyrimidine kinase: thiD.
5-(2-Hydroxyethyl)-4-methylthiazole => 4-Methyl-5-(2-phosphooxyethyl)thiazole. ATP + 5-(2-Hydroxyethyl)-4-methylthiazole <=> ADP + 4-Methyl-5-(2-phosphooxyethyl)thiazole (R04448, EC 2.7.1.50). Catalysed by hydroxyethylthiazole kinase: thiM (ECNA114_2195).
Enzyme N6-(dihydrolipoyl)lysine <=> Enzyme N6-(lipoyl)lysine. Enzyme N6-(dihydrolipoyl)lysine + NAD+ <=> Enzyme N6-(lipoyl)lysine + NADH + H+ (R07618, EC 1.8.1.4). Catalysed by dihydrolipoyl dehydrogenase: lpdA (ECNA114_0108), ECNA114_4219.
Pyridoxal <=> Pyridoxal phosphate. ATP + Pyridoxal <=> ADP + Pyridoxal phosphate (R00174, EC 2.7.1.35). Catalysed by pyridoxine kinase: ECNA114_1684, pdxK (ECNA114_2495).
L-Methionine => S-Adenosyl-L-methionine. Orthophosphate + Diphosphate + S-Adenosyl-L-methionine <=> ATP + L-Methionine + H2O (R00177, EC 2.5.1.6). Catalysed by S-adenosylmethionine synthetase: metK (ECNA114_2989).
Nicotinamide => Nicotinate. Nicotinamide + H2O <=> Nicotinate + Ammonia (R01268, EC 3.5.1.19). Catalysed by nicotinamidase/pyrazinamidase: ydjB (ECNA114_1814).
Nicotinate => Nicotinate D-ribonucleotide. Nicotinate D-ribonucleotide + Diphosphate + ADP + Orthophosphate <=> Nicotinate + 5-Phospho-alpha-D-ribose 1-diphosphate + ATP + H2O + H+ (R01724, EC 6.3.4.21). Catalysed by nicotinate phosphoribosyltransferase: pncB (ECNA114_1017).
Cob(I)alamin => Cobamide coenzyme. ATP + Cob(I)alamin <=> Triphosphate + Cobamide coenzyme (R01492, EC 2.5.1.154, 2.5.1.17). Catalysed by ethanolamine utilization cobalamin adenosyltransferase: ECNA114_2525; cob(I)alamin adenosyltransferase: btuR.
Pyridoxine <=> Pyridoxine phosphate. ATP + Pyridoxine <=> ADP + Pyridoxine phosphate (R01909, EC 2.7.1.35). Catalysed by pyridoxine kinase: ECNA114_1684, pdxK.
L-Cysteine => [Enzyme]-S-sulfanylcysteine. [Enzyme]-cysteine + L-Cysteine <=> [Enzyme]-S-sulfanylcysteine + L-Alanine (R07460, EC 2.8.1.7). Catalysed by cysteine desulfurase: yfhO (ECNA114_2609).
Octanoic acid => [Lipoyl-carrier protein E2]-N6-octanoyl-L-lysine. ATP + Octanoic acid + Lipoyl-carrier protein E2 <=> [Lipoyl-carrier protein E2]-N6-octanoyl-L-lysine + AMP + Diphosphate (R12429, EC 6.3.1.20). Catalysed by lipoate---protein ligase: lplA (ECNA114_4628).
7,8-Dihydrobiopterin => Tetrahydrobiopterin. Tetrahydrobiopterin + NADP+ <=> 7,8-Dihydrobiopterin + NADPH + H+ (R11765, EC 1.5.1.3). Catalysed by dihydrofolate reductase: folA.
THF-polyglutamate <=> THF-polyglutamate. ATP + THF-polyglutamate(n) + L-Glutamate <=> ADP + Orthophosphate + THF-polyglutamate(n+1) (R04241, EC 6.3.2.17). Catalysed by dihydrofolate synthase / folylpolyglutamate synthase: folC.

[Other genes on the map]
yhbT (ECNA114_3236): Putative lipid carrier protein [K24843]

[Modules complete in this genome]
Riboflavin biosynthesis, plants and bacteria, GTP => riboflavin/FMN/FAD (M00125)
Adenine ribonucleotide biosynthesis, IMP => ADP,ATP (M00049)
Pyrimidine ribonucleotide biosynthesis, UMP => UDP/UTP,CDP/CTP (M00052)
NAD biosynthesis, aspartate => quinolinate => NAD (M00115)
Menaquinone biosynthesis, chorismate (+ polyprenyl-PP) => menaquinol (M00116)
Ubiquinone biosynthesis, prokaryotes, chorismate (+ polyprenyl-PP) => ubiquinol (M00117)
Glutathione biosynthesis, glutamate => glutathione (M00118)
Pantothenate biosynthesis, valine/L-aspartate => pantothenate (M00119)
Heme biosynthesis, plants and bacteria, glutamate => heme (M00121)
Biotin biosynthesis, pimeloyl-ACP/CoA => biotin (M00123)
Pyridoxal phosphate biosynthesis, erythrose-4P => pyridoxal-P (M00124)
Pimeloyl-ACP biosynthesis, BioC-BioH pathway, malonyl-ACP => pimeloyl-ACP (M00572)
Siroheme biosynthesis, glutamyl-tRNA => siroheme (M00846)
Lipoic acid biosynthesis, plants and bacteria, octanoyl-ACP => dihydrolipoyl-E2/H (M00881)
Molybdenum cofactor biosynthesis, GTP => molybdenum cofactor (M00880)
Ubiquinone biosynthesis, O2-independent, prokaryotes, chorismate (+ polyprenyl-PP) => ubiquinol (M00989)
